Cardiolipin Biosynthesis CL(i-12:0/a-15:0/i-15:0/i-14:0)[rac] (SMP0362937)

Organism: Homo sapiens
Category: Metabolite Pathway / Metabolic

Reactions among these elements
1. Dihydroxyacetone phosphate + NADH => Glycerol 3-phosphate + NAD; enzyme: Glycerol-3-phosphate dehydrogenase [NAD(+)], cytoplasmic (GPD1)
2. Isododecanoyl-CoA + Glycerol 3-phosphate => Coenzyme A + LysoPA(i-12:0/0:0); enzyme: Glycerol-3-phosphate acyltransferase (GPAM)
3. LysoPA(i-12:0/0:0) + Anteisopentadecanoyl-CoA => PA(i-12:0/a-15:0) + Coenzyme A; enzyme: 1-Acyl-sn-glycerol-3-phosphate acyltransferase epsilon (AGPAT5)
4. Cytidine triphosphate + PA(i-12:0/a-15:0) => Pyrophosphate + CDP-DG(i-12:0/a-15:0); enzyme: Phosphatidate cytidylyltransferase 2 (CDS2)
5. CDP-DG(i-12:0/a-15:0) + Glycerol 3-phosphate => PGP(i-12:0/a-15:0) + Cytidine monophosphate; enzyme: CDP-diacylglycerol--glycerol-3-phosphate 3-phosphatidyltransferase, mitochondrial (PGS1)

Proteins
Glycerol-3-phosphate dehydrogenase [NAD(+)], cytoplasmic (GPD1, P21695); 1-Acyl-sn-glycerol-3-phosphate acyltransferase epsilon (AGPAT5, Q9NUQ2); Phosphatidate cytidylyltransferase 2 (CDS2, O95674); CDP-diacylglycerol--glycerol-3-phosphate 3-phosphatidyltransferase, mitochondrial (PGS1, Q32NB8); Phosphatidylglycerophosphatase and protein-tyrosine phosphatase 1 (PTPMT1, Q8WUK0); Cardiolipin synthase (CRLS1, Q9UJA2); Glycerol-3-phosphate acyltransferase

Genes in the diagram
GPAM

Metabolites
Anteisopentadecanoyl-CoA; CDP-DG(i-12:0/a-15:0); CDP-DG(i-15:0/i-14:0); Coenzyme A; Cytidine monophosphate; Cytidine triphosphate; Dihydroxyacetone phosphate; Glycerol 3-phosphate; Hydrogen Ion; Isododecanoyl-CoA; LysoPA(i-12:0/0:0); NAD; NADH; PA(i-12:0/a-15:0); PG(16:0/16:0); PGP(i-12:0/a-15:0); Phosphate; Pyrophosphate; Water

Description
Cardiolipin (CL) is an important component of the inner mitochondrial membrane where it constitutes about 20% of the total lipid composition. It is essential for the optimal function of numerous enzymes that are involved in mitochondrial energy metabolism (Wikipedia). Cardiolipin biosynthesis occurs mainly in the mitochondria, but there also exists an alternative synthesis route for CDP-diacylglycerol that takes place in the endoplasmic reticulum. This second route may supplement this pathway. All membrane-localized enzymes are coloured dark green in the image. First, dihydroxyacetone phosphate (or glycerone phosphate) from glycolysis is used by the cytosolic enzyme glycerol-3-phosphate dehydrogenase [NAD(+)] to synthesize sn-glycerol 3-phosphate. Second, the mitochondrial outer membrane enzyme glycerol-3-phosphate acyltransferase esterifies an acyl-group to the sn-1 position of sn-glycerol 3-phosphate to form 1-acyl-sn-glycerol 3-phosphate (lysophosphatidic acid or LPA). Third, the enzyme 1-acyl-sn-glycerol-3-phosphate acyltransferase converts LPA into phosphatidic acid (PA or 1,2-diacyl-sn-glycerol 3-phosphate) by esterifying an acyl-group to the sn-2 position of the glycerol backbone. PA is then transferred to the inner mitochondrial membrane to continue cardiolipin synthesis. Fourth, magnesium-dependent phosphatidate cytidylyltransferase catalyzes the conversion of PA into CDP-diacylglycerol. Fifth, CDP-diacylglycerol--glycerol-3-phosphate 3-phosphatidyltransferase synthesizes phosphatidylglycerophosphate (PGP). Sixth, phosphatidylglycerophosphatase and protein-tyrosine phosphatase dephosphorylates PGP to form phosphatidylglycerol (PG). Last, cardiolipin synthase catalyzes the synthesis of cardiolipin by transferring a phosphatidyl group from a second CDP-diacylglycerol to PG. It requires a divalent metal cation cofactor.

References
PMID 16678169, PMID 21173190, PMID 22409430, PMID 16460752, PMID 24549054, PMID 7772607, PMID 14702039, PMID 17974005